Metabolite Repair in an organism or community that the file does not name
Subsystem of SRR9220267.asm1 (Gibbons-Lab/2021_microbiome_course_data), a genome-scale metabolic model of an organism or community that the file does not name. It holds 8 reactions and 2 genes.
The model file names no subsystems; reactions are grouped by the subsystem or pathway that their identifiers have in BiGG, VMH, KEGG or MetaCyc, so a group may be only a fragment of its pathway.

1. NADH hydratase (NADHHR)
   H2O + NADH → (R)-NADHX  (cytosol)
   Genes: k141_106_87 (can also be spontaneous)

2. NADHX epimerase (NADHXE)
   Adenosine 5'-(3-{5-[(2S)-5-carbamoyl-2-hydroxy-3,4-dihydropyridin-1-yl]-5-deoxy-?-D-ribofuranosyl} dihydrogen diphosphate) ⇌ (R)-NADHX  (cytosol)
   Genes: k141_46_37

3. NADH hydratase (NADHHS)
   H2O + NADH → Adenosine 5'-(3-{5-[(2S)-5-carbamoyl-2-hydroxy-3,4-dihydropyridin-1-yl]-5-deoxy-?-D-ribofuranosyl} dihydrogen diphosphate)  (cytosol)
   Genes: k141_106_87 (can also be spontaneous)

4. NADHX dehydratase (NADHXD)
   ADP + Adenosine 5'-(3-{5-[(2S)-5-carbamoyl-2-hydroxy-3,4-dihydropyridin-1-yl]-5-deoxy-?-D-ribofuranosyl} dihydrogen diphosphate) → AMP + H+ + NADH + Phosphate  (cytosol)
   Genes: k141_46_37

5. NADPH hydratase (NADPHHR)
   H2O + NADPH → (R)-NADPHX  (cytosol)
   Genes: k141_106_87 (can also be spontaneous)

6. NADPHX epimerase (NADPHXE)
   (R)-NADPHX ⇌ (S)-NADPHX  (cytosol)
   Genes: k141_46_37

7. NADPHX dehydratase (NADPHXD)
   ADP + (S)-NADPHX → AMP + H+ + NADPH + Phosphate  (cytosol)
   Genes: k141_46_37

8. NADPH hydratase (NADPHHS)
   H2O + NADPH → (S)-NADPHX  (cytosol)
   Genes: k141_106_87 (can also be spontaneous)

Genes: k141_106_87, k141_46_37